One subsystem of Path2Models BMID000000140734, a genome-scale metabolic model of Sinorhizobium meliloti (strain AK83): 14 reactions and 33 genes.
The model assigns no subsystems; reactions are grouped by the KEGG pathway of their KEGG reaction, so a group may be only a fragment of its pathway. Arrows are two-way because the pipeline did not curate directions.

reaction | equation | compartment | EC | gene rule | PMID
(S)-3-Hydroxybutanoyl-CoA hydro-lyase | H2O + crotonoyl-CoA(4-) ⇌ (S)-3-hydroxybutanoyl-CoA(4-) | intracellular | 4.2.1.-, 4.2.1.116, 4.2.1.17, 4.2.1.55 | Sinme_0176 or Sinme_3697 or Sinme_4290 or MetaCyc_GJDT_6025_MONOMER or MetaCyc_GJDT_6511_MONOMER or MetaCyc_GJDT_5061_MONOMER or MetaCyc_GJDT_590_MONOMER or MetaCyc_GJDT_1054_MONOMER or MetaCyc_GJDT_2269_MONOMER or MetaCyc_GJDT_2297_MONOMER or MetaCyc_GJDT_3350_MONOMER or MetaCyc_GJDT_3762_MONOMER | -
(S)-3-Hydroxybutanoyl-CoA:NAD+ oxidoreductase | H(+) + NADH(2-) + acetoacetyl-CoA(4-) ⇌ (S)-3-hydroxybutanoyl-CoA(4-) + NAD(+) | intracellular | 1.1.1.157, 1.1.1.211, 1.1.1.35 | Sinme_0176 or Sinme_2700 | -
4-Trimethylammoniobutanal:NAD+ 1-oxidoreductase | H2O + NAD(+) + 4-trimethylammoniobutanal ⇌ 2 H(+) + NADH(2-) + 4-(trimethylammonio)butanoate | intracellular | 1.2.1.3, 1.2.1.47 | Sinme_3282 or Sinme_4533 or Sinme_4900 or Sinme_6222 | -
L-erythro-3,5-diaminohexanoate:NAD+ oxidoreductase (deaminating) | H(+) + NADH(2-) + NH4(+) + (5S)-5-amino-3-oxohexanoic acid zwitterion ⇌ (3S,5S)-3,5-diammoniohexanoate + H2O + NAD(+) | intracellular | 1.4.1.11, 1.4.1.- | - | -
(3S)-3,6-Diaminohexanoate 5,6-aminomutase | (3S)-3,6-diammoniohexanoate ⇌ (3S,5S)-3,5-diammoniohexanoate | intracellular | 5.4.3.3 | - | -
N6-(L-1,3-Dicarboxypropyl)-L-lysine:NAD+ oxidoreductase | H2O + L-saccharopine + NAD(+) ⇌ H(+) + NADH(2-) + allysine zwitterion + L-glutamate | intracellular | 1.5.1.9 | MetaCyc_GJDT_4260_MONOMER or MetaCyc_GJDT_3138_MONOMER | -
L-2-Aminoadipate-6-semialdehyde:NADP+ 6-oxidoreductase | H2O + allysine zwitterion + NADP(+) ⇌ 2 H(+) + L-2-aminoadipate + NADPH | intracellular | 1.2.1.31 | MetaCyc_GJDT_3337_MONOMER | -
Acetyl-CoA:acetyl-CoA C-acetyltransferase | CoA + acetoacetyl-CoA(4-) ⇌ 2 acetyl-CoA(4-) | intracellular | 2.3.1.16, 2.3.1.9 | Sinme_0177 or Sinme_0593 or Sinme_1596 or Sinme_3259 or Sinme_5985 | -
D-Lysine:2-oxocarboxylate aminotransferase | a 2-oxocarboxylate + D-lysinium(1+) ⇌ a D-amino acid + 6-amino-2-oxohexanoic acid zwitterion | intracellular | 2.6.1.21 | Sinme_1264 or Sinme_5456 | -
2-Oxoadipate:lipoamde 2-oxidoreductase(decarboxylating and acceptor-succinylating) | 2 H(+) + 2-oxoadipate(2-) + Enzyme N6-(lipoyl)lysine ⇌ CO(2) + [Dihydrolipoyllysine-residue succinyltransferase] S-glutaryldihydrolipoyllysine | intracellular | 1.2.4.2 | Sinme_3106 | -
Glutaryl-CoA:dihydrolipoamide S-succinyltransferase | dihydrolipoylprotein + glutaryl-CoA(5-) ⇌ CoA + [Dihydrolipoyllysine-residue succinyltransferase] S-glutaryldihydrolipoyllysine | intracellular | 2.3.1.61 | Sinme_3105 or Sinme_4151 | -
Glutaryl-CoA:(acceptor) 2,3-oxidoreductase (decarboxylating) | CO(2) + crotonoyl-CoA(4-) + a reduced electron-transfer flavoprotein ⇌ Electron-transferring flavoprotein + glutaryl-CoA(5-) | intracellular | 1.3.8.6, 1.3.99.7 | Sinme_4857 | -
L-3-Aminobutyryl-CoA ammonia-lyase | NH4(+) + crotonoyl-CoA(4-) ⇌ L-3-aminobutanoyl-CoA(3-) | intracellular | 4.3.1.14 | - | -
L-Lysine 2,3-aminomutase | L-lysinium(1+) ⇌ (3S)-3,6-diammoniohexanoate | intracellular | 5.4.3.2 | MetaCyc_GJDT_6488_MONOMER or MetaCyc_GJDT_3670_MONOMER | -

Genes: Sinme_0176, Sinme_2700, Sinme_3697, Sinme_4290, MetaCyc_GJDT_6025_MONOMER, MetaCyc_GJDT_6511_MONOMER, MetaCyc_GJDT_5061_MONOMER, MetaCyc_GJDT_590_MONOMER, MetaCyc_GJDT_1054_MONOMER, MetaCyc_GJDT_2269_MONOMER, MetaCyc_GJDT_2297_MONOMER, MetaCyc_GJDT_3350_MONOMER, MetaCyc_GJDT_3762_MONOMER, Sinme_0177, Sinme_0593, Sinme_1596, Sinme_3259, Sinme_5985, Sinme_1264, Sinme_5456, Sinme_3106, Sinme_4857, Sinme_3282, Sinme_4533, Sinme_4900, Sinme_6222, Sinme_3105, Sinme_4151, MetaCyc_GJDT_6488_MONOMER, MetaCyc_GJDT_3670_MONOMER, MetaCyc_GJDT_4260_MONOMER, MetaCyc_GJDT_3138_MONOMER, MetaCyc_GJDT_3337_MONOMER

Subsystem: Lysine degradation